AGORA 1.03 Stenotrophomonas maltophilia D457: Pyrimidine catabolism
Organism: Stenotrophomonas maltophilia D457
14 reactions and 20 genes.

1. Cytosine Deaminase, EC 3.5.4.1
   cytosine + H2O + H+ => Ammonium + uracil  (cytosol)
   Genes: g.25005.CDS.2516 or g.25005.CDS.3040

2. Dihydropyrimidinase (5, 6-Dihydrouracil), EC 3.5.2.2
   5,6-dihydrouracil + H2O => N-carbamoyl-beta-alaninate + H+  (cytosol)
   Genes: g.25005.CDS.835 or g.25005.CDS.3414 or g.25005.CDS.2461 or g.25005.CDS.1350 or g.25005.CDS.3865 or g.25005.CDS.3705 or g.25005.CDS.3139 or g.25005.CDS.3088 or g.25005.CDS.369 or g.25005.CDS.2367

3. Dihydropyrimidinase (Dihydrothymine), EC 3.5.2.2
   5,6-dihydrothymine + H2O => 3-Ureidoisobutyrate + H+  (cytosol)
   Genes: g.25005.CDS.2367 or g.25005.CDS.369 or g.25005.CDS.3705 or g.25005.CDS.3088 or g.25005.CDS.3139 or g.25005.CDS.3865 or g.25005.CDS.2461 or g.25005.CDS.1350 or g.25005.CDS.3414 or g.25005.CDS.835

4. DUTP Diphosphatase, EC 3.6.1.-, 3.6.1.23, 3.6.1.9
   dUTP + H2O => dUMP + H+ + Diphosphate  (cytosol)
   Genes: g.25005.CDS.58 or g.25005.CDS.268

5. 5-Nucleotidase (dUMP), EC 3.1.3.5, 3.1.3.89
   dUMP + H2O => Deoxyuridine + phosphate  (cytosol)
   Genes: g.25005.CDS.2872 or g.25005.CDS.1779

6. 5-Methylcytosine aminohydrolase
   5-Methylcytosine + H2O + H+ => Ammonium + Thymine  (cytosol)
   Genes: g.25005.CDS.2516 or g.25005.CDS.3040

7. Thymidine Phosphorylase, EC 2.4.2.2, 2.4.2.4
   phosphate + Thymidine <=> 2-Deoxy-D-ribose 1-phosphate + Thymine  (cytosol)
   Genes: g.25005.CDS.3542 or g.25005.CDS.555

8. 5-Nucleotidase (dCMP), EC 3.1.3.5, 3.1.3.89
   dCMP + H2O => Deoxycytidine + phosphate  (cytosol)
   Genes: g.25005.CDS.2872

9. Deoxycytidine Deaminase, EC 3.5.4.5
   Deoxycytidine + H2O + H+ => Deoxyuridine + Ammonium  (cytosol)
   Genes: g.25005.CDS.1101

10. 5-Nucleotidase (CMP), EC 3.1.3.5, 3.1.3.91
   CMP + H2O => Cytidine + phosphate  (cytosol)
   Genes: g.25005.CDS.2872

11. Cytidine Deaminase, EC 3.5.4.5
   Cytidine + H2O + H+ => Ammonium + Uridine  (cytosol)
   Genes: g.25005.CDS.1101

12. 5-Nucleotidase (dTMP), EC 3.1.3.35, 3.1.3.5, 3.1.3.89
   dTMP + H2O => phosphate + Thymidine  (cytosol)
   Genes: g.25005.CDS.2872

13. P1,P4-Bis(5-nucleosyl)-tetraphosphate nucleotidohydrolase
   H2O + P1,P4-Bis(5-uridyl) tetraphosphate; UppppU <=> 2 H+ + UMP + UTP  (cytosol)
   Genes: g.25005.CDS.67

14. 5-Nucleotidase (UMP), EC 3.1.3.5
   H2O + UMP => phosphate + Uridine  (cytosol)
   Genes: g.25005.CDS.2872